adlupulone and adhumulone biosynthesis in an organism or community that the file does not name
Subsystem of Leptolyngbya_sp.O-77 (paromita98/RECONSTRUCTION-OF-GENOME-SCALE-METABOLIC-MODEL), a genome-scale metabolic model of an organism or community that the file does not name. It holds 3 reactions and 1 gene.

- ATP + CoA + Acetate => PPi + H+ + AMP + Acetyl-CoA in the cytosol. Acetate:CoA ligase (AMP-forming) (EC 6.2.1.1), encoded by NZ_AP017367_1_2776776_2778719.
- ATP + Acetate => PPi + Acetyl adenylate in the cytosol. ATP:acetate adenylyltransferase (EC 6.2.1.1), encoded by NZ_AP017367_1_2776776_2778719.
- CoA + Acetyl adenylate => H+ + AMP + Acetyl-CoA in the cytosol. acetyl adenylate:CoA acetyltransferase (EC 6.2.1.1), encoded by NZ_AP017367_1_2776776_2778719.